Cardiolipin Biosynthesis CL(14:1(9Z)/16:1(9Z)/18:0/18:2(9Z,12Z)) (SMP0097315, PW098338)

Organism: Drosophila melanogaster
Category: Metabolite Pathway / Metabolic

Summary
Cardiolipin (CL) is an important component of the inner mitochondrial membrane where it constitutes about 20% of the total lipid composition. It is essential for the optimal function of numerous enzymes that are involved in mitochondrial energy metabolism (Wikipedia). Cardiolipin biosynthesis occurs mainly in the mitochondria, but there also exists an alternative synthesis route for CDP-diacylglycerol that takes place in the endoplasmic reticulum. This second route may supplement this pathway. All membrane-localized enzymes are coloured dark green in the image. First, dihydroxyacetone phosphate (or glycerone phosphate) from glycolysis is used by the cytosolic enzyme glycerol-3-phosphate dehydrogenase [NAD(+)] to synthesize sn-glycerol 3-phosphate. Second, the mitochondrial outer membrane enzyme glycerol-3-phosphate acyltransferase esterifies an acyl-group to the sn-1 position of sn-glycerol 3-phosphate to form 1-acyl-sn-glycerol 3-phosphate (lysophosphatidic acid or LPA). Third, the enzyme 1-acyl-sn-glycerol-3-phosphate acyltransferase converts LPA into phosphatidic acid (PA or 1,2-diacyl-sn-glycerol 3-phosphate) by esterifying an acyl-group to the sn-2 position of the glycerol backbone. PA is then transferred to the inner mitochondrial membrane to continue cardiolipin synthesis. Fourth, magnesium-dependent phosphatidate cytidylyltransferase catalyzes the conversion of PA into CDP-diacylglycerol. Fifth, CDP-diacylglycerol--glycerol-3-phosphate 3-phosphatidyltransferase synthesizes phosphatidylglycerophosphate (PGP). Sixth, phosphatidylglycerophosphatase and protein-tyrosine phosphatase dephosphorylates PGP to form phosphatidylglycerol (PG). Last, cardiolipin synthase catalyzes the synthesis of cardiolipin by transferring a phosphatidyl group from a second CDP-diacylglycerol to PG. It requires a divalent metal cation cofactor.

Steps
1. NADH + Dihydroxyacetone phosphate + Hydrogen Ion => NAD + Glycerol 3-phosphate; enzyme: Glycerol-3-phosphate dehydrogenase [NAD(+)], cytoplasmic (Gpdh)
2. Myristoleoyl-CoA + Glycerol 3-phosphate => Coenzyme A + LPA(14:1(9Z)/0:0); enzyme: BcDNA.GH07066 (mino)
3. LPA(14:1(9Z)/0:0) + Palmitoleyl-CoA => Coenzyme A + PA(14:1(9Z)/16:1(9Z)); enzyme: 1-acyl-sn-glycerol-3-phosphate acyltransferase (Agpat1)
4. Transport: PA(14:1(9Z)/16:1(9Z)) [Mitochondrial Outer Membrane] => PA(14:1(9Z)/16:1(9Z)) [Mitochondrial Inner Membrane]
5. PA(14:1(9Z)/16:1(9Z)) + Cytidine triphosphate => CDP-DG(14:1(9Z)/16:1(9Z)) + Pyrophosphate; enzyme: Phosphatidate cytidylyltransferase (CdsA-RA); EC 2.7.7.41
6. CDP-DG(14:1(9Z)/16:1(9Z)) + Glycerol 3-phosphate => PGP(14:1(9Z)/16:1(9Z)) + Cytidine monophosphate; enzyme: CDP-diacylglycerol--glycerol-3-phosphate 3-phosphatidyltransferase (PL D); EC 2.7.8.5
7. PGP(14:1(9Z)/16:1(9Z)) + Water => PG(14:1(9Z)/16:1(9Z)) + Phosphate; enzyme: Phosphatidylglycerophosphatase and protein-tyrosine phosphatase 1 (PTPMT1)
8. PG(14:1(9Z)/16:1(9Z)) + CDP-DG(18:0/18:2(9Z,12Z)) => Cytidine monophosphate + CL(14:1(9Z)/16:1(9Z)/18:0/18:2(9Z,12Z)); enzyme: Probable cardiolipin synthase (CMP-forming) (CLS)

Linked pathways
Glycolysis via Dihydroxyacetone phosphate

Proteins
Phosphatidate cytidylyltransferase (CdsA-RA, B6IDT4); BcDNA.GH07066 (mino, Q9Y137); 1-acyl-sn-glycerol-3-phosphate acyltransferase (Agpat1, Q9VYJ4); Glycerol-3-phosphate dehydrogenase [NAD(+)], cytoplasmic (Gpdh, Q9VML0); CDP-diacylglycerol--glycerol-3-phosphate 3-phosphatidyltransferase (PL D, Q9VE36); Phosphatidylglycerophosphatase and protein-tyrosine phosphatase 1 (PTPMT1, Q9VCI6); Probable cardiolipin synthase (CMP-forming) (CLS, Q9VBN4)

Metabolites
CDP-DG(14:1(9Z)/16:1(9Z)); CDP-DG(18:0/18:2(9Z,12Z)); CL(14:1(9Z)/16:1(9Z)/18:0/18:2(9Z,12Z)); Coenzyme A; Cytidine monophosphate; Cytidine triphosphate; Dihydroxyacetone phosphate; Glycerol 3-phosphate; Hydrogen Ion; LPA(14:1(9Z)/0:0); Myristoleoyl-CoA; NAD; NADH; PA(14:1(9Z)/16:1(9Z)); PG(14:1(9Z)/16:1(9Z)); PGP(14:1(9Z)/16:1(9Z)); Palmitoleyl-CoA; Phosphate; Pyrophosphate; Water

References
PMID 21676256, PMID 22409430, PMID 21985965, PMID 10731132, PMID 12537568, PMID 12537572